One subsystem of Lactobacillus brevis ATCC 367 (princebaban11-AxcGod/Cognibiota_Insilico), a genome-scale metabolic model of Levilactobacillus brevis ATCC 367: 65 reactions and 89 genes.
The model file names no subsystems; reactions are grouped by the subsystem or pathway that their identifiers have in BiGG, VMH, KEGG or MetaCyc, so a group may be only a fragment of its pathway.

- D-alanine [extracellular] + Proton [extracellular] ⇌ D-alanine [cytosol] + Proton [cytosol]. D-Alanine Transport via Proton Symport, encoded by 387344.13.peg.1024 or 387344.13.peg.1024 or 387344.13.peg.1121 or 387344.13.peg.1121.
- D-Fructose [extracellular] + Phosphoenolpyruvate [cytosol] → D-Fructose 1-phosphate [cytosol] + Pyruvate [cytosol]. D-fructose transport via PEP:Pyr PTS, encoded by 387344.13.peg.1456 and 387344.13.peg.1457 and 387344.13.peg.535.
- Galactitol [extracellular] + Phosphoenolpyruvate [cytosol] → Galactitol 1-phosphate [cytosol] + Pyruvate [cytosol]. Galactitol transport via PEP:Pyr PTS, encoded by 387344.13.peg.1456 and 387344.13.peg.1457 and 387344.13.peg.325.
- D-Mannose [extracellular] + Phosphoenolpyruvate [cytosol] → D-Mannose 6-phosphate [cytosol] + Pyruvate [cytosol]. D-mannose transport via PEP:Pyr PTS, encoded by 387344.13.peg.1456 and 387344.13.peg.1457 and 387344.13.peg.535 and 387344.13.peg.536 and 387344.13.peg.537 and 387344.13.peg.538.
- ATP-energy [cytosol] + Water [cytosol] + Putrescine [extracellular] → ADP [cytosol] + Proton [cytosol] + Hydrogenphosphate [cytosol] + Putrescine [cytosol]. Putrescine-ABC transport (EC 3.6.3.31), encoded by 387344.13.peg.1756 and 387344.13.peg.1757 and 387344.13.peg.1758 and 387344.13.peg.1759.
- ATP-energy [cytosol] + Water [cytosol] + Spermidine [extracellular] → ADP [cytosol] + Proton [cytosol] + Hydrogenphosphate [cytosol] + Spermidine [cytosol]. Spermidine transport via ABC system (EC 3.6.3.31), encoded by 387344.13.peg.1756 and 387344.13.peg.1757 and 387344.13.peg.1758 and 387344.13.peg.1759.
- L-arabinose [extracellular] + ATP-energy [cytosol] + Water [cytosol] → ADP [cytosol] + L-arabinose [cytosol] + Proton [cytosol] + Hydrogenphosphate [cytosol]. L-arabinose transport via ABC system (EC 3.6.3.17), encoded by 387344.13.peg.2145 and 387344.13.peg.2146 and 387344.13.peg.2147 and 387344.13.peg.2148.
- L-arabinose [extracellular] + Proton [extracellular] ⇌ L-arabinose [cytosol] + Proton [cytosol]. L-arabinose transport via proton symport, encoded by 387344.13.peg.1638 or 387344.13.peg.183.
- ATP-energy [cytosol] + D-glucose [extracellular] + Water [cytosol] → ADP [cytosol] + D-glucose [cytosol] + Proton [cytosol] + Hydrogenphosphate [cytosol]. D-glucose transport via ABC system (EC 3.6.3.17), encoded by 387344.13.peg.2145 and 387344.13.peg.2146 and 387344.13.peg.2147 and 387344.13.peg.2148.
- ATP-energy [cytosol] + L-glutamine [extracellular] + Water [cytosol] → ADP [cytosol] + L-glutamine [cytosol] + Proton [cytosol] + Hydrogenphosphate [cytosol]. L-glutamine transport via ABC system (EC 3.6.3.21), encoded by 387344.13.peg.1667 and 387344.13.peg.1668 and 387344.13.peg.1669 and 387344.13.peg.1670 and 387344.13.peg.649.
- ATP-energy [cytosol] + Water [cytosol] + Maltose [extracellular] → ADP [cytosol] + Proton [cytosol] + Maltose [cytosol] + Hydrogenphosphate [cytosol]. Maltose transport via ABC system (EC 3.6.3.19), encoded by 387344.13.peg.2145 and 387344.13.peg.2146 and 387344.13.peg.2147 and 387344.13.peg.2148.
- Proton [extracellular] + Mn2+ [extracellular] → Proton [cytosol] + Mn2+ [cytosol]. Manganese transport in via proton symport, encoded by 387344.13.peg.223 or 387344.13.peg.327 or 387344.13.peg.422.
- ATP-energy [cytosol] + Water [cytosol] + Hydrogenphosphate [extracellular] → ADP [cytosol] + Proton [cytosol] + 2 Hydrogenphosphate [cytosol]. Phosphate transport via ABC system (EC 3.6.3.27), encoded by (387344.13.peg.1760 and 387344.13.peg.1761 and 387344.13.peg.1762 and 387344.13.peg.1763) or (387344.13.peg.613 and 387344.13.peg.614 and 387344.13.peg.615 and 387344.13.peg.616 and 387344.13.peg.617).
- ATP-energy [cytosol] + Water [cytosol] + Thiamin [extracellular] → ADP [cytosol] + Proton [cytosol] + Hydrogenphosphate [cytosol] + Thiamin [cytosol]. Thiamine transport via ABC system, encoded by 387344.13.peg.1726.
- Proton [extracellular] + L-tryptophan [extracellular] ⇌ Proton [cytosol] + L-tryptophan [cytosol]. L-tryptophan reversible transport via proton symport, no gene assigned.
- D-glucuronate [extracellular] + Proton [extracellular] ⇌ D-glucuronate [cytosol] + Proton [cytosol]. Glucuronate transport in via proton symport, no gene assigned.
- ATP-energy [cytosol] + Water [cytosol] + Melibiose [extracellular] → ADP [cytosol] + Proton [cytosol] + Melibiose [cytosol] + Hydrogenphosphate [cytosol]. Melibiose transport via ABC system (import), no gene assigned.
- ATP-energy [cytosol] + Glycine betaine [extracellular] + Water [cytosol] → ADP [cytosol] + Glycine betaine [cytosol] + Proton [cytosol] + Hydrogenphosphate [cytosol]. Glycine betaine transport via ABC system, encoded by 387344.13.peg.255 and 387344.13.peg.256.
- Glycine betaine [extracellular] + Proton [extracellular] ⇌ Glycine betaine [cytosol] + Proton [cytosol]. Glycine betaine transport via proton symport, reversible, encoded by 387344.13.peg.1822.
- ATP-energy [cytosol] + Water [cytosol] + Nickel [extracellular] → ADP [cytosol] + Proton [cytosol] + Nickel [cytosol] + Hydrogenphosphate [cytosol]. Nickel transport via ABC system (EC 3.6.3.24), encoded by 387344.13.peg.1751.
- ATP-energy [cytosol] + Water [cytosol] + L-proline [extracellular] → ADP [cytosol] + Proton [cytosol] + Hydrogenphosphate [cytosol] + L-proline [cytosol]. L-proline transport via ABC system, encoded by 387344.13.peg.255 and 387344.13.peg.256.
- D-gluconate [extracellular] + Proton [extracellular] ⇌ D-gluconate [cytosol] + Proton [cytosol]. D-gluconate transport via proton symport, reversible, encoded by 387344.13.peg.1481 or 387344.13.peg.1490.
- L-asparagine [extracellular] + Proton [extracellular] ⇌ L-asparagine [cytosol] + Proton [cytosol]. L-asparagine reversible transport via proton symport, no gene assigned.
- L-aspartate [extracellular] + Proton [extracellular] ⇌ L-aspartate [cytosol] + Proton [cytosol]. L-aspartate reversible transport via proton symport, encoded by 387344.13.peg.83.
- ATP-energy [cytosol] + Cadmium [cytosol] + Water [cytosol] → ADP [cytosol] + Cadmium [extracellular] + Proton [cytosol] + Hydrogenphosphate [cytosol]. Cadmium transport out via ABC system (EC 3.6.3.3, 3.6.3.46), encoded by 387344.13.peg.266 or 387344.13.peg.270.
- ATP-energy [cytosol] + Fe2+ [extracellular] + Water [cytosol] → ADP [cytosol] + Fe2+ [cytosol] + Proton [cytosol] + Hydrogenphosphate [cytosol]. Iron (II) transport via ABC system, no gene assigned.
- ATP-energy [cytosol] + Fe3+ [extracellular] + Water [cytosol] → ADP [cytosol] + Fe3+ [cytosol] + Proton [cytosol] + Hydrogenphosphate [cytosol]. Iron (III) transport via ABC system (EC 3.6.3.30), no gene assigned.
- ATP-energy [cytosol] + Glycyl-L-tyrosine [extracellular] + Water [cytosol] → ADP [cytosol] + Glycyl-L-tyrosine [cytosol] + Proton [cytosol] + Hydrogenphosphate [cytosol]. Glycyl-L-tyrosine transport via ABC system, encoded by (387344.13.peg.12 and 387344.13.peg.15) or 387344.13.peg.1352 or (387344.13.peg.1660 and 387344.13.peg.1661 and 387344.13.peg.1662 and 387344.13.peg.1664 and 387344.13.peg.1665) or (387344.13.peg.170 and 387344.13.peg.172 and 387344.13.peg.174 and 387344.13.peg.175) or 387344.13.peg.1839 or 387344.13.peg.1851 or 387344.13.peg.2069 or 387344.13.peg.27 or 387344.13.peg.58.
- Proton [extracellular] + L-isoleucine [extracellular] ⇌ Proton [cytosol] + L-isoleucine [cytosol]. L-isoleucine reversible transport via proton symport, encoded by (387344.13.peg.2015 and 387344.13.peg.2018) or 387344.13.peg.2195.
- Proton [extracellular] + L-leucine [extracellular] ⇌ Proton [cytosol] + L-leucine [cytosol]. L-leucine reversible transport via proton symport, encoded by (387344.13.peg.2015 and 387344.13.peg.2018) or 387344.13.peg.2195.
- ATP-energy [cytosol] + Water [cytosol] + D-Methionine [extracellular] → ADP [cytosol] + Proton [cytosol] + D-Methionine [cytosol] + Hydrogenphosphate [cytosol]. D-methionine transport via ABC system, encoded by 387344.13.peg.1847 and 387344.13.peg.1849.
- ATP-energy [cytosol] + Water [cytosol] + L-Methionine Sulfoxide [extracellular] → ADP [cytosol] + Proton [cytosol] + L-Methionine Sulfoxide [cytosol] + Hydrogenphosphate [cytosol]. L-methionine S-oxide transport via ABC system, encoded by 387344.13.peg.1847 and 387344.13.peg.1849.
- ATP-energy [cytosol] + Water [cytosol] + L-methionine-R-sulfoxide [extracellular] → ADP [cytosol] + Proton [cytosol] + L-methionine-R-sulfoxide [cytosol] + Hydrogenphosphate [cytosol]. L-methionine R-oxide transport via ABC system, encoded by 387344.13.peg.1847 and 387344.13.peg.1849.
- ATP-energy [cytosol] + Water [cytosol] + L-methionine [extracellular] → ADP [cytosol] + Proton [cytosol] + L-methionine [cytosol] + Hydrogenphosphate [cytosol]. L-methionine transport via ABC system, encoded by 387344.13.peg.1847 and 387344.13.peg.1849.
- ATP-energy [cytosol] + Water [cytosol] + Magnesium (Mg2+) [extracellular] → ADP [cytosol] + Proton [cytosol] + Magnesium (Mg2+) [cytosol] + Hydrogenphosphate [cytosol]. Magnesium transport via ABC system (EC 3.6.3.2), no gene assigned.
- Proton [extracellular] + L-serine [extracellular] ⇌ Proton [cytosol] + L-serine [cytosol]. L-serine reversible transport via proton symport, encoded by 387344.13.peg.1024 or 387344.13.peg.1121.
- Proton [extracellular] + Sulfate [extracellular] ⇌ Proton [cytosol] + Sulfate [cytosol]. Sulfate transport in via proton symport, no gene assigned.
- Proton [extracellular] + L-valine [extracellular] ⇌ Proton [cytosol] + L-valine [cytosol]. L-valine reversible transport via proton symport, encoded by (387344.13.peg.2015 and 387344.13.peg.2018) or 387344.13.peg.2195.
- Chloride [extracellular] ⇌ Chloride [cytosol]. Major Facilitator (Mfs) Tcdb:2.A.1.14.6, no gene assigned.
- Proton [extracellular] + L-histidine [extracellular] ⇌ Proton [cytosol] + L-histidine [cytosol]. L-histidine reversible transport via proton symport, no gene assigned.
- Proton [extracellular] + L-threonine [extracellular] ⇌ Proton [cytosol] + L-threonine [cytosol]. L-threonine reversible transport via proton symport, no gene assigned.
- Proton [extracellular] + L-phenylalanine [extracellular] ⇌ Proton [cytosol] + L-phenylalanine [cytosol]. L-phenylalanine reversible transport via proton symport, no gene assigned.
- Proton [extracellular] + L-tyrosine [extracellular] ⇌ Proton [cytosol] + L-tyrosine [cytosol]. L-tyrosine reversible transport via proton symport, encoded by 387344.15.2118.peg.
- Adenosylcobalamin [extracellular] + ATP-energy [cytosol] + Water [cytosol] → Adenosylcobalamin [cytosol] + ADP [cytosol] + Proton [cytosol] + Hydrogenphosphate [cytosol]. Adenosylcobalamin transport via ABC system, no gene assigned.
- L-glutamate [extracellular] + Proton [extracellular] ⇌ L-glutamate [cytosol] + Proton [cytosol]. L-glutamate transport via proton symport, reversible, encoded by 387344.13.peg.83.
- ATP-energy [cytosol] + Water [cytosol] + D-ribose [extracellular] → ADP [cytosol] + Proton [cytosol] + Hydrogenphosphate [cytosol] + D-ribose [cytosol]. D-ribose transport via ABC system (EC 3.6.3.17), encoded by 387344.13.peg.1493.
- ATP-energy [cytosol] + Choline [extracellular] + Water [cytosol] → ADP [cytosol] + Choline [cytosol] + Proton [cytosol] + Hydrogenphosphate [cytosol]. Choline transport via ABC system, encoded by 387344.13.peg.289 and 387344.13.peg.290 and 387344.13.peg.291 and 387344.13.peg.292.
- ATP-energy [cytosol] + L-Carnitine [extracellular] + Water [cytosol] → ADP [cytosol] + L-Carnitine [cytosol] + Proton [cytosol] + Hydrogenphosphate [cytosol]. L-carnitine transport via ABC system, encoded by 387344.13.peg.289 and 387344.13.peg.290 and 387344.13.peg.291 and 387344.13.peg.292.
- ATP-energy [cytosol] + Gly-Cys [extracellular] + Water [cytosol] → ADP [cytosol] + Gly-Cys [cytosol] + Proton [cytosol] + Hydrogenphosphate [cytosol]. Gly-Cys ABC transporter, encoded by (387344.13.peg.12 and 387344.13.peg.15) or 387344.13.peg.1352 or (387344.13.peg.1660 and 387344.13.peg.1661 and 387344.13.peg.1662 and 387344.13.peg.1664 and 387344.13.peg.1665) or (387344.13.peg.170 and 387344.13.peg.172 and 387344.13.peg.174 and 387344.13.peg.175) or 387344.13.peg.1839 or 387344.13.peg.1851 or 387344.13.peg.2069 or 387344.13.peg.27 or 387344.13.peg.58.
- Proton [extracellular] + Uracil [extracellular] → Proton [cytosol] + Uracil [cytosol]. Uracil transport in via proton symport, encoded by 387344.13.peg.1624 or 387344.13.peg.2126 or 387344.13.peg.417.
- Cytosine [extracellular] + Proton [extracellular] → Cytosine [cytosol] + Proton [cytosol]. Cytosine transport in via proton symport, encoded by 387344.13.peg.2126 or 387344.13.peg.417.
- Proton [extracellular] + Xanthine [extracellular] → Proton [cytosol] + Xanthine [cytosol]. Xanthine transport in via proton symport, encoded by 387344.13.peg.1016 or 387344.13.peg.1735.
- ATP-energy [cytosol] + Water [cytosol] + Mannotriose (beta-1,4) [extracellular] → ADP [cytosol] + Proton [cytosol] + Mannotriose (beta-1,4) [cytosol] + Hydrogenphosphate [cytosol]. Mannotriose transport via ABC transporter, no gene assigned.
- Diacetyl [cytosol] + Proton [extracellular] → Diacetyl [extracellular] + Proton [cytosol]. Diacetyl transport out via proton antiport, no gene assigned.
- R-6-Hydroxywarfarin [cytosol] → R-6-Hydroxywarfarin [extracellular]. Beta-glucuronidase reaction product export R-6-Hydroxywarfarin, no gene assigned.
- R-7-Hydroxywarfarin [cytosol] → R-7-Hydroxywarfarin [extracellular]. Beta-glucuronidase reaction product export R-7-Hydroxywarfarin, no gene assigned.
- R-8-Hydroxywarfarin [cytosol] → R-8-Hydroxywarfarin [extracellular]. Beta-glucuronidase reaction product export R-8-Hydroxywarfarin, no gene assigned.
- R-6-Hydroxywarfarin Glucuronate [extracellular] → R-6-Hydroxywarfarin Glucuronate [cytosol]. Transport of D-Glucuronate R-6-Hydroxywarfarin Glucuronate, encoded by 387344.15.134_58.peg.
- R-7-Hydroxy Warfarin Glucuronate [extracellular] → R-7-Hydroxy Warfarin Glucuronate [cytosol]. Transport of D-Glucuronate R-7-Hydroxy Warfarin Glucuronate, encoded by 387344.15.134_58.peg.
- R-8-Hydroxywarfarin Glucuronate [extracellular] → R-8-Hydroxywarfarin Glucuronate [cytosol]. Transport of D-Glucuronate R-8-Hydroxywarfarin Glucuronate, encoded by 387344.15.134_58.peg.
- L-arginine [extracellular] + L-Ornithine [cytosol] ⇌ L-arginine [cytosol] + L-Ornithine [extracellular]. Y+Lat2 Utilized Transport, encoded by 387344.13.peg.1650 or (387344.13.peg.1920 and 387344.13.peg.1923 and 387344.13.peg.1926).
- ATP-energy [cytosol] + Cu2+ [extracellular] + Water [cytosol] → ADP [cytosol] + Cu2+ [cytosol] + Proton [cytosol] + Hydrogenphosphate [cytosol]. Copper transport via ABC system (EC 3.6.3.4), encoded by 387344.13.peg.266 or 387344.13.peg.270.
- ATP-energy [cytosol] + Cu2+ [cytosol] + Water [cytosol] → ADP [cytosol] + Cu2+ [extracellular] + Proton [cytosol] + Hydrogenphosphate [cytosol]. Copper export via ATPase (EC 3.6.3, 3.6.3.4), encoded by 387344.13.peg.266 or 387344.13.peg.270.
- ATP-energy [cytosol] + Water [cytosol] + Zinc [extracellular] → ADP [cytosol] + Proton [cytosol] + Hydrogenphosphate [cytosol] + Zinc [cytosol]. Zinc transport via ABC system (EC 3.6.3.5), encoded by (387344.13.peg.463 and 387344.13.peg.464 and 387344.13.peg.465) or (387344.13.peg.464 and 387344.13.peg.465 and 387344.13.peg.545).
- Proton [extracellular] + Potassium [extracellular] + Zinc [cytosol] ⇌ Proton [cytosol] + Potassium [cytosol] + Zinc [extracellular]. Zinc (II) Ion Transport (Antiport), encoded by 387344.13.peg.1614.

Subsystem: Transport